Cardiolipin Biosynthesis CL(15:0/21:0/24:0/24:0) (SMP0662744)

Organism: Rattus norvegicus
Category: Metabolite Pathway / Metabolic
Propagated by homology from SMP0222230

Summary:
Cardiolipin (CL) is an important component of the inner mitochondrial membrane where it constitutes about 20% of the total lipid composition. It is essential for the optimal function of numerous enzymes that are involved in mitochondrial energy metabolism (Wikipedia). Cardiolipin biosynthesis occurs mainly in the mitochondria, but there also exists an alternative synthesis route for CDP-diacylglycerol that takes place in the endoplasmic reticulum. This second route may supplement this pathway. All membrane-localized enzymes are coloured dark green in the image. First, dihydroxyacetone phosphate (or glycerone phosphate) from glycolysis is used by the cytosolic enzyme glycerol-3-phosphate dehydrogenase [NAD(+)] to synthesize sn-glycerol 3-phosphate. Second, the mitochondrial outer membrane enzyme glycerol-3-phosphate acyltransferase esterifies an acyl-group to the sn-1 position of sn-glycerol 3-phosphate to form 1-acyl-sn-glycerol 3-phosphate (lysophosphatidic acid or LPA). Third, the enzyme 1-acyl-sn-glycerol-3-phosphate acyltransferase converts LPA into phosphatidic acid (PA or 1,2-diacyl-sn-glycerol 3-phosphate) by esterifying an acyl-group to the sn-2 position of the glycerol backbone. PA is then transferred to the inner mitochondrial membrane to continue cardiolipin synthesis. Fourth, magnesium-dependent phosphatidate cytidylyltransferase catalyzes the conversion of PA into CDP-diacylglycerol. Fifth, CDP-diacylglycerol--glycerol-3-phosphate 3-phosphatidyltransferase synthesizes phosphatidylglycerophosphate (PGP). Sixth, phosphatidylglycerophosphatase and protein-tyrosine phosphatase dephosphorylates PGP to form phosphatidylglycerol (PG). Last, cardiolipin synthase catalyzes the synthesis of cardiolipin by transferring a phosphatidyl group from a second CDP-diacylglycerol to PG. It requires a divalent metal cation cofactor.

References:
PMID 15057822, PMID 22673903, PMID 15489334, PMID 15632090